Glycine and Serine Metabolism in an organism or community that the file does not name
Subsystem of AspWSBS2006 (maureencarey/paradigm), a genome-scale metabolic model of an organism or community that the file does not name. It holds 3 reactions and 1 gene.
The model file names no subsystems; reactions are grouped by the subsystem or pathway that their identifiers have in BiGG, VMH, KEGG or MetaCyc, so a group may be only a fragment of its pathway.

- L-Serine + 5,6,7,8-Tetrahydrofolate -> Glycine + H2O + 5,10-Methylenetetrahydrofolate in the cytosol. Glycine hydroxymethyltransferase, reversible (EC 2.1.2.1), encoded by A8A55_0868-t41_1-p1. Rhea 15483, 15484; KEGG R00945; MetaNetX MNXR100142.
- ATP + (R)-Glycerate -> D-Glycerate 2-phosphate + ADP + H+ in the cytosol. Glycerate kinase (EC 2.7.1.31, 2.7.1.165), no gene assigned. Rhea 27378, 27379; KEGG R08572; MetaNetX MNXR100329.
- 3-Phospho-D-glycerate + NAD+ -> 3-Phosphohydroxypyruvate + H+ + NADH in the cytosol. Phosphoglycerate dehydrogenase (EC 1.1.1.95), no gene assigned. Rhea 12641, 12643; KEGG R01513; MetaNetX MNXR102527.